AGORA2 Enterococcus faecalis str Symbioflor 1: Glycolysis/gluconeogenesis
Organism: Enterococcus faecalis str Symbioflor 1
35 reactions and 73 genes.

reaction | equation | compartment | EC | gene rule | PMID
6-phospho-beta-glucosidase | H2O + Salicin 6-phosphate → 2-(Hydroxymethyl)phenol + D-Glucose 6-phosphate | cytosol | 3.2.1.86 | WP_029692778.1 or EFS1_RS12515 or EFS1_RS06425 or EFS1_RS10630 or WP_002389713.1 or EFS1_RS01305 or WP_002389221.1 or WP_002356572.1 or EFS1_RS01200 or EFS1_RS00155 or EFS1_RS05550 or WP_002355206.1 or WP_002388834.1 or EFS1_RS07050 or WP_002389128.1 or EFS1_RS01195 | -
alpha-D-Glucose 6-phosphate ketol-isomerase | D-Glucose 6-phosphate ⇌ beta-D-glucose 6-phosphate | cytosol | 5.3.1.9 | WP_002357685.1 or EFS1_RS06450 | -
beta-D-Glucose 6-phosphate ketol-isomerase | beta-D-glucose 6-phosphate ⇌ D-Fructose 6-phosphate | cytosol | 5.3.1.9 | WP_002357685.1 or EFS1_RS06450 | -
Phosphofructokinase | ATP + D-Fructose 6-phosphate → ADP + D-Fructose 1,6-bisphosphate + H+ | cytosol | 2.7.1.11 | 1261557.3.873_22.peg | -
Fructose-Bisphosphate Aldolase | D-Fructose 1,6-bisphosphate ⇌ Dihydroxyacetone phosphate + Glyceraldehyde 3-phosphate | cytosol | 4.1.2.13 | 1261557.3.995_5.peg | -
Triose-Phosphate Isomerase | Dihydroxyacetone phosphate ⇌ Glyceraldehyde 3-phosphate | cytosol | 5.3.1.1 | 1261557.3.1685_45.peg | -
Glyceraldehyde-3-Phosphate Dehydrogenase | Glyceraldehyde 3-phosphate + NAD+ + phosphate ⇌ 3-Phospho-D-glyceroyl phosphate + H+ + NADH | cytosol | 1.2.1.12, 1.2.1.59 | 1261557.3.1283_11.peg | -
Diphosphoglyceromutase | 3-Phospho-D-glyceroyl phosphate ⇌ 2,3-bisphosphonato-D-glycerate(5-) + H+ | cytosol | 5.4.2.4 | EFS1_RS10010 | -
Phosphoglycerate Kinase | 3-Phospho-D-glycerate + ATP ⇌ 3-Phospho-D-glyceroyl phosphate + ADP | cytosol | 2.7.2.3 | 1261557.3.1686_30.peg | -
Fructose-Bisphosphatase | D-Fructose 1,6-bisphosphate + H2O → D-Fructose 6-phosphate + phosphate | cytosol | 3.1.3.11 | 1261557.3.1257_9.peg | -
Glucose-6-Phosphate Isomerase | D-Glucose 6-phosphate ⇌ D-Fructose 6-phosphate | cytosol | 5.3.1.9 | 1261557.3.1241_27.peg | -
phosphoglucomutase | beta D-Glucose 1-phosphate ⇌ beta-D-glucose 6-phosphate | cytosol | 5.4.2.2 | (WP_002388917.1 or WP_002389419.1 or EFS1_RS13255 or EFS1_RS04025) or (WP_002388917.1 or EFS1_RS04025 or EFS1_RS13255 or WP_002389419.1) | -
Phosphoglucomutase | D-Glucose 1-phosphate ⇌ D-Glucose 6-phosphate | cytosol | 5.4.2.2, 5.4.2.5, 5.4.2.8 | (WP_002356727.1 or WP_002411177.1) or (EFS1_RS04025 or WP_002389419.1 or EFS1_RS13255 or WP_002388917.1) | -
Salicin 6 phosphate glucohydrolase | H2O + Salicin 6-phosphate → 2-(Hydroxymethyl)phenol + beta-D-glucose 6-phosphate | cytosol | 3.2.1.86 | (EFS1_RS00155 or WP_002355206.1 or EFS1_RS05550 or EFS1_RS07050 or WP_002388834.1 or WP_002389128.1 or EFS1_RS01195 or EFS1_RS12515 or EFS1_RS10630 or EFS1_RS06425 or WP_002389713.1 or EFS1_RS01305 or WP_029692778.1 or WP_002356572.1 or WP_002389221.1 or EFS1_RS01200) or (WP_002388834.1 or EFS1_RS07050 or EFS1_RS01195 or WP_002389128.1 or WP_002355206.1 or EFS1_RS05550 or EFS1_RS00155 or EFS1_RS01200 or WP_029692778.1 or EFS1_RS01305 or WP_002389713.1 or EFS1_RS10630 or EFS1_RS12515 or EFS1_RS06425 or WP_002389221.1 or WP_002356572.1) | -
Arbutin 6-phosphate glucohydrolase | Arbutin 6-phosphate + H2O → D-Glucose 6-phosphate + Hydroquinone | cytosol | 3.2.1.86 | EFS1_RS01195 or WP_002389128.1 or EFS1_RS07050 or WP_002388834.1 or EFS1_RS00155 or WP_002355206.1 or EFS1_RS05550 or EFS1_RS01200 or WP_002356572.1 or WP_002389221.1 or EFS1_RS12515 or EFS1_RS10630 or EFS1_RS06425 or WP_002389713.1 or EFS1_RS01305 or WP_029692778.1 | -
Arbutin 6-phosphate glucohydrolase | Arbutin 6-phosphate + H2O → beta-D-glucose 6-phosphate + Hydroquinone | cytosol | 3.2.1.86 | (EFS1_RS07050 or WP_002388834.1 or WP_002389128.1 or EFS1_RS01195 or WP_002355206.1 or EFS1_RS05550 or EFS1_RS00155 or EFS1_RS01200 or EFS1_RS01305 or WP_002389713.1 or EFS1_RS12515 or EFS1_RS10630 or EFS1_RS06425 or WP_029692778.1 or WP_002356572.1 or WP_002389221.1) or (EFS1_RS00155 or EFS1_RS05550 or WP_002355206.1 or EFS1_RS07050 or WP_002388834.1 or WP_002389128.1 or EFS1_RS01195 or EFS1_RS10630 or EFS1_RS12515 or EFS1_RS06425 or EFS1_RS01305 or WP_002389713.1 or WP_029692778.1 or WP_002356572.1 or WP_002389221.1 or EFS1_RS01200) | -
alpha-D-Hexose 1-phosphate 1,6-phosphomutase | alpha-D-Hexose 1-phosphate ⇌ alpha-D-Hexose 6-phosphate | cytosol | - | WP_002388917.1 or WP_002389419.1 or EFS1_RS13255 or EFS1_RS04025 | -
alcohol dehydrogenase (ethanol) | Ethanol + NAD+ ⇌ Acetaldehyde + H+ + NADH | cytosol | 1.1.1.1, 1.1.1.71 | (WP_015212143.1 or WP_002354901.1 or EFS1_RS03750 or EFS1_RS07215 or WP_002363992.1) or (EFS1_RS07215 or WP_002363992.1 or EFS1_RS03750 or WP_002354901.1 or WP_015212143.1) | -
Aldehyde Dehydrogenase (Acetaldehyde, NAD) | Acetaldehyde + H2O + NAD+ → Acetate + 2 H+ + NADH | cytosol | 1.2.1.3, 1.2.1.5 | WP_002356250.1 or WP_002357511.1 | -
Acetyl Coenzyme A Synthetase | Acetate + ATP + CoA → Acetyl-CoA + AMP + Diphosphate | cytosol | 6.2.1.1 | - | -
pyruvate dehydrogenase (dihydrolipoamide) reversible | S-Acetyldihydrolipoamide + CoA ⇌ Acetyl-CoA + dihydrolipoamide | cytosol | 2.3.1.12 | EFS1_RS06120 | -
pyruvate dehydrogenase (dihydrolipoamide dehydrogenase) | dihydrolipoamide + NAD+ → H+ + lipoamide + NADH | cytosol | 1.8.1.4 | EFS1_RS07335 or WP_002355383.1 or EFS1_RS06125 or EFS1_RS02230 | -
6-phospho-beta-glucosidase | 6-Phospho-beta-D-glucosyl-(1,4)-D-glucose + H2O → D-Glucose 6-phosphate + D-glucose | cytosol | 3.2.1.86 | (EFS1_RS00155 or WP_002355206.1 or EFS1_RS05550 or WP_002389128.1 or EFS1_RS01195 or WP_002388834.1 or EFS1_RS07050 or WP_002389221.1 or WP_002356572.1 or WP_029692778.1 or EFS1_RS12515 or EFS1_RS10630 or EFS1_RS06425 or WP_002389713.1 or EFS1_RS01305 or EFS1_RS01200) or (WP_002355206.1 or EFS1_RS05550 or EFS1_RS00155 or WP_002389128.1 or EFS1_RS01195 or WP_002388834.1 or EFS1_RS07050 or WP_002389221.1 or WP_002356572.1 or WP_029692778.1 or EFS1_RS01305 or WP_002389713.1 or EFS1_RS10630 or EFS1_RS12515 or EFS1_RS06425 or EFS1_RS01200) | -
aldose 1-epimerase (glucose), reversible | beta D-glucose ⇌ D-glucose | cytosol | 5.1.3.3 | EFS1_RS04705 or EFS1_RS04020 or WP_015212187.1 | -
Hexokinase (D-Glucose:ATP) | ATP + D-glucose → ADP + D-Glucose 6-phosphate + H+ | cytosol | 2.7.1.1, 2.7.1.2 | WP_002356333.1 or EFS1_RS11535 | -
Enolase | D-Glycerate 2-phosphate ⇌ H2O + Phosphoenolpyruvate | cytosol | 4.2.1.11 | 1261557.3.1684_3.peg | -
Pyruvate Kinase | ADP + H+ + Phosphoenolpyruvate → ATP + Pyruvate | cytosol | 2.7.1.40 | 1261557.3.874_36.peg | -
L-Lactate Dehydrogenase | L-lactate + NAD+ ⇌ H+ + NADH + Pyruvate | cytosol | 1.1.1.27 | (WP_002356251.1 or WP_002389708.1 or EFS1_RS02560 or EFS1_RS00980) or (WP_002389708.1 or EFS1_RS02560 or WP_002356251.1 or EFS1_RS00980) | -
Pyruvate,phosphate dikinase. | ATP + phosphate + Pyruvate → AMP + H+ + Phosphoenolpyruvate + Diphosphate | cytosol | 2.7.9.1 | WP_002388926.1 or EFS1_RS04405 | -
fructose-1-phosphate kinase | ATP + D-Fructose 1-phosphate → ADP + D-Fructose 1,6-bisphosphate + H+ | cytosol | 2.7.1.56 | ((EFS1_RS02370 or WP_002365777.1 or EFS1_RS08320 or WP_002363040.1 or EFS1_RS02820) and (EFS1_RS02820 or WP_002355534.1 or EFS1_RS02940 or WP_002355559.1)) or (WP_002384756.1 or EFS1_RS04710) | -
ATPD-glucose 6-phosphotransferase | ATP + beta D-glucose → ADP + beta-D-glucose 6-phosphate + H+ | cytosol | 2.7.1.1 | EFS1_RS11535 or WP_002356333.1 | -
3-Phospho-D-erythronate hydro-lyase | 3-Phospho-D-erythronate ⇌ H2O + Phosphoenol-4-deoxy-3-tetrulosonate | cytosol | - | WP_002373222.1 or EFS1_RS01795 | -
Phosphofructokinase | ATP + D-Tagatose 6-phosphate → ADP + H+ + D-Tagatose 1,6-biphosphate | cytosol | 2.7.1.11 | ((EFS1_RS02370 or EFS1_RS08320 or WP_002365777.1 or WP_002363040.1 or EFS1_RS02820) and (WP_002355559.1 or WP_002355534.1 or EFS1_RS02940 or EFS1_RS02820)) or EFS1_RS04515 or EFS1_RS03045 or (WP_002384756.1 or EFS1_RS04710) | -
Phosphoglycerate Mutase | D-Glycerate 2-phosphate ⇌ 3-Phospho-D-glycerate | cytosol | 5.4.2.1, 5.4.2.11, 5.4.2.12 | 1261557.3.138_33.peg or 1261557.3.468_33.peg | -
D-Glyceraldehyde:NAD+ Oxidoreductase Ec:1.2.1.3 | D-Glyceraldehyde + H2O + NAD+ ⇌ D-glycerate + 2 H+ + NADH | cytosol | 1.2.1.3 | WP_002357511.1 or WP_002356250.1 | -

Genes: WP_029692778.1, EFS1_RS12515, EFS1_RS06425, EFS1_RS10630, WP_002389713.1, EFS1_RS01305, WP_002389221.1, WP_002356572.1, EFS1_RS01200, EFS1_RS00155, EFS1_RS05550, WP_002355206.1, WP_002388834.1, EFS1_RS07050, WP_002389128.1, EFS1_RS01195, WP_002388917.1, WP_002389419.1, EFS1_RS13255, EFS1_RS04025, WP_015212143.1, WP_002354901.1, EFS1_RS03750, EFS1_RS07215, WP_002363992.1, WP_002356250.1, WP_002357511.1, EFS1_RS10010, 1261557.3.1684_3.peg, 1261557.3.995_5.peg, 1261557.3.1257_9.peg, EFS1_RS02370, WP_002365777.1, EFS1_RS08320, WP_002363040.1, EFS1_RS02820, WP_002355534.1, EFS1_RS02940, WP_002355559.1, WP_002384756.1, EFS1_RS04710, WP_002357685.1, EFS1_RS06450, EFS1_RS04705, EFS1_RS04020, WP_015212187.1, 1261557.3.1283_11.peg, WP_002356333.1, EFS1_RS11535, WP_002356251.1, WP_002389708.1, EFS1_RS02560, EFS1_RS00980, EFS1_RS06120, EFS1_RS07335, WP_002355383.1, EFS1_RS06125, EFS1_RS02230, WP_002373222.1, EFS1_RS01795, 1261557.3.873_22.peg, EFS1_RS04515, EFS1_RS03045, 1261557.3.1241_27.peg, 1261557.3.1686_30.peg, 1261557.3.138_33.peg, 1261557.3.468_33.peg, WP_002356727.1, WP_002411177.1, WP_002388926.1, EFS1_RS04405, 1261557.3.874_36.peg, 1261557.3.1685_45.peg